AGORA 1.03 Escherichia coli SE11: Vitamin B12 metabolism
Organism: Escherichia coli SE11
13 reactions and 7 genes.

reaction | equation | compartment | EC | gene rule | PMID
Cobinamide adenyltransferase | ATP + Cobinamide + H+ <=> Adenosyl cobinamide + triphosphate(5-) | cytosol | 2.5.1.17 | 6666666.59080.peg.1467 | -
Adenosyl cobinamide kinase | Adenosyl cobinamide + ATP => Adenosyl cobinamide phosphate + ADP + H+ | cytosol | 2.7.1.156 | 6666666.59080.peg.2459 | -
Adenosyl cobinamide phosphate guanyltransferase | Adenosyl cobinamide phosphate + GTP + H+ => Adenosine-GDP-cobinamide + Diphosphate | cytosol | 2.7.7.62 | 6666666.59080.peg.2459 | -
Adenosylcobalamin 5-phosphate synthase | Adenosine-GDP-cobinamide + N1-(alpha-D-ribosyl)-5,6-dimethylbenzimidazole => Adenosylcobalamin + GMP + H+ | cytosol | 2.7.8.26 | 6666666.59080.peg.2458 | -
cob(I)alamin adenosyltransferase | ATP + Cob(I)alamin + H+ <=> Adenosylcobalamin + triphosphate(5-) | cytosol | 2.5.1.17 | 6666666.59080.peg.1467 | -
Adenosyl cobinamide kinase (GTP) | Adenosyl cobinamide + GTP => Adenosyl cobinamide phosphate + GDP + H+ | cytosol | - | 6666666.59080.peg.2459 | -
Oxygen Independent coproporphyrinogen-III oxidase | 2 S-Adenosyl-L-methionine + Coproporphyrinogen III => 2 CO2 + 2 5-Deoxyadenosine + 2 L-methionine + Protoporphyrinogen IX | cytosol | 1.3.98.3, 1.3.99.22 | 6666666.59080.peg.4377 | -
protoporphyrinogen oxidase (anaerobic) | 3 Fumarate + Protoporphyrinogen IX => Protoporphyrin + 3 Succinate | cytosol | 1.3.3.4 | 6666666.59080.peg.4361 | -
cob(I)yrinic acid a,c-diamide adenosyltransferase | ATP + Cob(I)yrinate a,c diamide + H+ => Adenosyl cobyrinate diamide + triphosphate(5-) | cytosol | 2.5.1.17 | 6666666.59080.peg.1467 | -
alpha-ribazole 5-phosphate phosphatase | N1-(5-Phospho-alpha-D-ribosyl)-5,6-dimethylbenzimidazole + H2O => phosphate + N1-(alpha-D-ribosyl)-5,6-dimethylbenzimidazole | cytosol | 3.1.3.73 | 6666666.59080.peg.845 | -
uroporphyrinogen methyltransferase | 2 S-Adenosyl-L-methionine + Uroporphyrinogen III => 2 S-Adenosyl-L-homocysteine + dihydrosirohydrochlorin + H+ | cytosol | 2.1.1.107 | 6666666.59080.peg.3850 | -
sirohydrochlorin dehydrogenase (NAD) | dihydrosirohydrochlorin + NAD+ => H+ + NADH + sirohydrochlorin | cytosol | 1.3.1.76 | 6666666.59080.peg.3850 or 6666666.59080.peg.3850 | -
sirohydrochlorin ferrochelatase | Fe2+ + sirohydrochlorin => 3 H+ + Siroheme | cytosol | 4.99.1.4 | 6666666.59080.peg.3850 | -

Genes: 6666666.59080.peg.2459, 6666666.59080.peg.2458, 6666666.59080.peg.1467, 6666666.59080.peg.4377, 6666666.59080.peg.4361, 6666666.59080.peg.845, 6666666.59080.peg.3850